# De Novo Triacylglycerol Biosynthesis TG(21:0/16:0/i-18:0) (SMP0109516, PW110559)

Organism: Bos taurus
Category: Metabolic

## Description
A triglyceride (TG, triacylglycerol, TAG, or triacylglyceride) is an ester derived from glycerol and three fatty acids. Triglycerides are the main constituents of body fat in humans and other animals, as well as vegetable fat. They are also present in the blood to enable the bidirectional transference of adipose fat and blood glucose from the liver, and are a major component of human skin oils (Wikipedia). De novo biosynthesis of triglycerides is also known as the phosphatidic acid pathway, and it is mainly associated with the liver and adipose tissue. All membrane-localized enzymes are coloured dark green in the image. First, dihydroxyacetone phosphate (or glycerone phosphate) from glycolysis is used by the cytosolic enzyme glycerol-3-phosphate dehydrogenase [NAD(+)] to synthesize sn-glycerol 3-phosphate. Second, the mitochondrial outer membrane enzyme glycerol-3-phosphate acyltransferase esterifies an acyl-group to the sn-1 position of sn-glycerol 3-phosphate to form 1-acyl-sn-glycerol 3-phosphate (lysophosphatidic acid or LPA). The next three steps are localized to the endoplasmic reticulum membrane. The enzyme 1-acyl-sn-glycerol-3-phosphate acyltransferase converts LPA into phosphatidic acid (1,2-diacyl-sn-glycerol 3-phosphate) by esterifying an acyl-group to the sn-2 position of the glycerol backbone. Next, magnesium-dependent phosphatidate phosphatase catalyzes the conversion of phosphatidic acid into diacylglycerol. Last, the enzyme diacylglycerol O-acyltransferase synthesizes triacylglycerol from diacylglycerol and a fatty acyl-CoA.

## Reactions
1. NADH + Dihydroxyacetone phosphate + Hydrogen Ion => NAD + Glycerol 3-phosphate; catalysed by Glycerol-3-phosphate dehydrogenase [NAD(+)], cytoplasmic (GPD1)
2. Heneicosanoyl-CoA + Glycerol 3-phosphate => Coenzyme A + LPA(21:0/0:0); catalysed by Dihydroxyacetone phosphate acyltransferase (GNPAT)
3. Transport: LPA(21:0/0:0) [Mitochondrial Outer Membrane] => LPA(21:0/0:0) [Endoplasmic Reticulum Membrane]
4. LPA(21:0/0:0) + Palmityl-CoA => Coenzyme A + PA(21:0/16:0); catalysed by 1-acyl-sn-glycerol-3-phosphate acyltransferase alpha (AGPAT1)
5. Water + PA(21:0/16:0) => DG(21:0/16:0/0:0) + Phosphate; catalysed by Lipin 1 (LPIN1)
6. DG(21:0/16:0/0:0) + Isooctadecanoyl-CoA => Coenzyme A + TG(21:0/16:0/i-18:0); catalysed by Diacylglycerol O-acyltransferase 1 (DGAT1)

## Linked pathways
Glycolysis via Dihydroxyacetone phosphate

## Proteins
Glycerol-3-phosphate dehydrogenase [NAD(+)], cytoplasmic (GPD1, Q5EA88); Dihydroxyacetone phosphate acyltransferase (GNPAT, A4IF87); Lipin 1 (LPIN1, E1BPE8); Diacylglycerol O-acyltransferase 1 (DGAT1, Q8MK44); 1-acyl-sn-glycerol-3-phosphate acyltransferase alpha (AGPAT1, Q95JH2)

## Metabolites
Coenzyme A; DG(21:0/16:0/0:0); Dihydroxyacetone phosphate; Glycerol 3-phosphate; Heneicosanoyl-CoA; Hydrogen Ion; Isooctadecanoyl-CoA; LPA(21:0/0:0); NAD; NADH; PA(21:0/16:0); Palmityl-CoA; Phosphate; TG(21:0/16:0/i-18:0); Water